Pathway: Biotin metabolism - Pseudomonas aeruginosa c7447m
KEGG pathway paec00780
Organism: Pseudomonas aeruginosa c7447m (Prokaryotes > Bacteria > other Gammaproteobacteria > Pseudomonas)
Genes are placed on KEGG's reference pathway by orthology. The organism may not use every step.
Class: Metabolism > Metabolism of cofactors and vitamins

Biotin (vitamin H or vitamin B7) is the essential cofactor of biotin-dependent carboxylases, such as pyruvate carboxylase and acetyl-CoA carboxylase. Mammals cannot synthesize biotin, while in bacteria, fungi, and plants it is synthesized from pimelate thioester through different pathways. In E. coli and many organisms, pimelate thioester is derived from malonyl-ACP. The pathway starts with the methylation to malonyl-ACP methyl ester, followed by the fatty acid chain elongation cycle to form pimeloyl-ACP methyl ester, which is then demethylated to form pimeloyl-ACP. Pimeloyl-ACP is converted to biotin through the final four steps in the biotin bicyclic ring assembly, which are conserved among biotin-producing organisms. In B. subtilis, biotin is derived from pimeloyl-ACP formed by oxidative cleavage of long-chain acyl-ACPs. Some bacteria synthesize biotin from pimeloyl-CoA derived from pimelate. Biotin is covalently attached to biotin-dependent carboxylase by biotin protein ligase, also known as holocarboxylase synthase in mammals, to form an active holocarboxylase. After degradation of the biotinylated carboxylase into biocytin, it is further degraded by biotinidase to release free biotin, which is recycled in holocarboxylase synthesis. Biotin is catabolized by beta-oxidation of the valeric acid side chain or oxidation of sulfur in the heterocyclic ring.

## Pimeloyl-ACP biosynthesis, BioC-BioH pathway, malonyl-ACP => pimeloyl-ACP (module M00572, complete in this genome)
1) Malonyl-[acyl-carrier protein] => Malonyl-[acp] methyl ester. S-Adenosyl-L-methionine + Malonyl-[acyl-carrier protein] <=> S-Adenosyl-L-homocysteine + Malonyl-[acp] methyl ester (R09543, EC 2.1.1.197). Catalysed by malonyl-CoA O-methyltransferase: M802_514.
2) Malonyl-[acp] methyl ester => 3-Ketoglutaryl-[acp] methyl ester. Malonyl-[acp] methyl ester + Malonyl-[acyl-carrier protein] <=> 3-Ketoglutaryl-[acp] methyl ester + CO2 + Acyl-carrier protein (R10115, EC 2.3.1.179, 2.3.1.41). Catalysed by 3-oxoacyl-[acyl-carrier-protein] synthase I: M802_104, M802_1651; 3-oxoacyl-[acyl-carrier-protein] synthase II: fabF (M802_1411), fabF (M802_3067).
3) 3-Ketoglutaryl-[acp] methyl ester => 3-Hydroxyglutaryl-[acp] methyl ester. 3-Ketoglutaryl-[acp] methyl ester + NADPH + H+ <=> 3-Hydroxyglutaryl-[acp] methyl ester + NADP+ (R10116, EC 1.1.1.100). Catalysed by 3-oxoacyl-[acyl-carrier protein] reductase: M802_1508, M802_186, fabG (M802_3069), M802_4217, M802_4532, M802_4950, M802_5709.
4) 3-Hydroxyglutaryl-[acp] methyl ester => Enoylglutaryl-[acp] methyl ester. 3-Hydroxyglutaryl-[acp] methyl ester <=> Enoylglutaryl-[acp] methyl ester + H2O (R10117, EC 4.2.1.59). Catalysed by 3-hydroxyacyl-[acyl-carrier-protein] dehydratase: fabZ (M802_3766).
5) Enoylglutaryl-[acp] methyl ester => Glutaryl-[acp] methyl ester. Enoylglutaryl-[acp] methyl ester + NADPH + H+ <=> Glutaryl-[acp] methyl ester + NADP+ (R10118, EC 1.3.1.10). Catalysed by enoyl-[acyl-carrier protein] reductase I: fabI (M802_1859).
6) Glutaryl-[acp] methyl ester => 3-Ketopimeloyl-[acp] methyl ester. Glutaryl-[acp] methyl ester + Malonyl-[acyl-carrier protein] <=> 3-Ketopimeloyl-[acp] methyl ester + CO2 + Acyl-carrier protein (R10119, EC 2.3.1.179, 2.3.1.41). Catalysed by 3-oxoacyl-[acyl-carrier-protein] synthase I: M802_104, M802_1651; 3-oxoacyl-[acyl-carrier-protein] synthase II: fabF.
7) 3-Ketopimeloyl-[acp] methyl ester => 3-Hydroxypimeloyl-[acp] methyl ester. 3-Ketopimeloyl-[acp] methyl ester + NADPH + H+ <=> 3-Hydroxypimeloyl-[acp] methyl ester + NADP+ (R10120, EC 1.1.1.100). Catalysed by 3-oxoacyl-[acyl-carrier protein] reductase: M802_1508, M802_186, fabG, M802_4217, M802_4532, M802_4950, M802_5709.
8) 3-Hydroxypimeloyl-[acp] methyl ester => Enoylpimeloyl-[acp] methyl ester. 3-Hydroxypimeloyl-[acp] methyl ester <=> Enoylpimeloyl-[acp] methyl ester + H2O (R10121, EC 4.2.1.59). Catalysed by 3-hydroxyacyl-[acyl-carrier-protein] dehydratase: fabZ.
9) Enoylpimeloyl-[acp] methyl ester => Pimeloyl-[acyl-carrier protein] methyl ester. Enoylpimeloyl-[acp] methyl ester + NADPH + H+ <=> Pimeloyl-[acyl-carrier protein] methyl ester + NADP+ (R10122, EC 1.3.1.10). Catalysed by enoyl-[acyl-carrier protein] reductase I: fabI.
10) Pimeloyl-[acyl-carrier protein] methyl ester => Pimeloyl-[acyl-carrier protein]. Pimeloyl-[acyl-carrier protein] methyl ester + H2O <=> Pimeloyl-[acyl-carrier protein] + Methanol (R09725, EC 3.1.1.85). Catalysed by pimeloyl-[acyl-carrier protein] methyl ester esterase: M802_513.

## Biotin biosynthesis, pimeloyl-ACP/CoA => biotin (module M00123, complete in this genome)
1) Pimeloyl-[acyl-carrier protein] => 8-Amino-7-oxononanoate. Pimeloyl-[acyl-carrier protein] + L-Alanine <=> 8-Amino-7-oxononanoate + Acyl-carrier protein + CO2 (R10124, EC 2.3.1.47). Catalysed by 8-amino-7-oxononanoate synthase: bioF (M802_512).
2) New starting compound: Pimeloyl-CoA => 8-Amino-7-oxononanoate. Pimeloyl-CoA + L-Alanine <=> 8-Amino-7-oxononanoate + CoA + CO2 (R03210, EC 2.3.1.47). Catalysed by 8-amino-7-oxononanoate synthase: bioF.
3) 8-Amino-7-oxononanoate => 7,8-Diaminononanoate. S-Adenosyl-L-methionine + 8-Amino-7-oxononanoate <=> S-Adenosyl-4-methylthio-2-oxobutanoate + 7,8-Diaminononanoate (R03231, EC 2.6.1.62). Catalysed by adenosylmethionine---8-amino-7-oxononanoate aminotransferase: bioA (M802_430).
4) 7,8-Diaminononanoate => Dethiobiotin. ATP + 7,8-Diaminononanoate + CO2 <=> ADP + Orthophosphate + Dethiobiotin (R03182, EC 6.3.3.3). Catalysed by dethiobiotin synthetase: bioD (M802_515).
5) Dethiobiotin => Biotin. Dethiobiotin + Sulfur donor + 2 S-Adenosyl-L-methionine + 2 e- + 2 H+ <=> Biotin + 2 L-Methionine + 2 5'-Deoxyadenosine (R01078, EC 2.8.1.6). Catalysed by biotin synthase: bioB (M802_511).

## Further reactions
* 8-Amino-7-(carboxyamino)nonanoate => Dethiobiotin. 8-Amino-7-(carboxyamino)nonanoate + ATP <=> Dethiobiotin + ADP + Orthophosphate (R12934, EC 6.3.3.3). Catalysed by dethiobiotin synthetase: bioD.
* Biotin => Biotinyl-5'-AMP. ATP + Biotin <=> Diphosphate + Biotinyl-5'-AMP (R01074, EC 6.3.4.15). Catalysed by BirA family transcriptional regulator, biotin operon repressor / biotin---[acetyl-CoA-carboxylase] ligase: M802_4414.
* Biotinyl-5'-AMP => Holo-[carboxylase]. Biotinyl-5'-AMP + Apo-[carboxylase] <=> AMP + Holo-[carboxylase] (R05145, EC 6.3.4.15). Catalysed by BirA family transcriptional regulator, biotin operon repressor / biotin---[acetyl-CoA-carboxylase] ligase: M802_4414.

## Modules complete in this genome
* Biotin biosynthesis, pimeloyl-ACP/CoA => biotin (M00123)
* Pimeloyl-ACP biosynthesis, BioC-BioH pathway, malonyl-ACP => pimeloyl-ACP (M00572)
